AGORA2 Bacillus cereus VD169: Biosynthesis of 12-, 14- and 16-membered macrolides
Organism: Bacillus cereus VD169
3 reactions and 2 genes.

reaction | equation | compartment | EC | gene rule | PMID
AAGLYMT: S-Adenosyl-L-methionine: Avermectin B2b aglycone methyltransferase | Avermectin B2b aglycone + S-Adenosyl-L-methionine <-> S-Adenosyl-L-homocysteine + Avermectin A2b aglycone + H+ | cytosol | - | WP_000444382.1 or IKA_RS05560 | -
AAMT: S-Adenosyl-L-methionine: Avermectin B1a aglycone methyltransferase | Avermectin B1a aglycone + S-Adenosyl-L-methionine <-> S-Adenosyl-L-homocysteine + Avermectin A1a aglycone + H+ | cytosol | - | WP_000444382.1 or IKA_RS05560 | -
AAMTHT: S-Adenosyl-L-methionine:  Avermectin B1b aglycone methyltransferase | Avermectin B1b aglycone + S-Adenosyl-L-methionine <-> S-Adenosyl-L-homocysteine + Avermectin A1b aglycone + H+ | cytosol | - | IKA_RS05560 or WP_000444382.1 | -